Cardiolipin Biosynthesis CL(i-13:0/i-13:0/i-15:0/a-25:0) (SMP0057373, PW058294)

Organism: Homo sapiens
Category: Disease

Description
Cardiolipin (CL) is an important component of the inner mitochondrial membrane where it constitutes about 20% of the total lipid composition. It is essential for the optimal function of numerous enzymes that are involved in mitochondrial energy metabolism. (Wikipedia) Cardiolipin biosynthesis occurs mainly in the mitochondria, but there also exists an alternative synthesis route for CDP-diacylglycerol that takes place in the endoplasmic reticulum. This second route may supplement this pathway. All membrane-localized enzymes are coloured dark green in the image. First, dihydroxyacetone phosphate (or glycerone phosphate) from glycolysis is used by the cytosolic enzyme glycerol-3-phosphate dehydrogenase [NAD(+)] to synthesize sn-glycerol 3-phosphate. Second, the mitochondrial outer membrane enzyme glycerol-3-phosphate acyltransferase esterifies an acyl-group to the sn-1 position of sn-glycerol 3-phosphate to form 1-acyl-sn-glycerol 3-phosphate (lysophosphatidic acid or LPA). Third, the enzyme 1-acyl-sn-glycerol-3-phosphate acyltransferase converts LPA into phosphatidic acid (PA or 1,2-diacyl-sn-glycerol 3-phosphate) by esterifying an acyl-group to the sn-2 position of the glycerol backbone. PA is then transferred to the inner mitochondrial membrane to continue cardiolipin synthesis. Fourth, magnesium-dependent phosphatidate cytidylyltransferase catalyzes the conversion of PA into CDP-diacylglycerol. Fifth, CDP-diacylglycerol--glycerol-3-phosphate 3-phosphatidyltransferase synthesizes phosphatidylglycerophosphate (PGP). Sixth, phosphatidylglycerophosphatase and protein-tyrosine phosphatase dephosphorylates PGP to form phosphatidylglycerol (PG). Last, cardiolipin synthase catalyzes the synthesis of cardiolipin by transferring a phosphatidyl group from a second CDP-diacylglycerol to PG. It requires a divalent metal cation cofactor. Newly synthesized cardiolipins undergo remodeling, a process carried out by the enzyme tafazzin. A mutated tafazzin gene disrupts this post-synthetic remodeling and causes Barth syndrome (BTHS), an X-linked human disease (PMID: 16973164). BTHS patients seem to lack acyl specificity and consequently, many potential cardiolipin species can exist (PMID: 16226238).

Proteins
Phosphatidate cytidylyltransferase 2 (CDS2, O95674); Cardiolipin synthase (CRLS1, Q9UJA2); CDP-diacylglycerol--glycerol-3-phosphate 3-phosphatidyltransferase, mitochondrial (PGS1, Q32NB8); Glycerol-3-phosphate acyltransferase 1, mitochondrial (GPAM, Q9HCL2); Glycerol-3-phosphate dehydrogenase [NAD(+)], cytoplasmic (GPD1, P21695); Phosphatidylglycerophosphatase and protein-tyrosine phosphatase 1 (PTPMT1, Q8WUK0); 1-acyl-sn-glycerol-3-phosphate acyltransferase epsilon (AGPAT5, Q9NUQ2)

Metabolites
CDP-DG(i-13:0/i-13:0); CDP-DG(i-15:0/a-25:0); CL(i-13:0/i-13:0/i-15:0/a-25:0); Coenzyme A; Cytidine monophosphate; Cytidine triphosphate; Dihydroxyacetone phosphate; Glycerol 3-phosphate; Hydrogen Ion; Isotridecanoyl-CoA; LPA(i-13:0/0:0); NAD; NADH; PA(i-13:0/i-13:0); PG(i-13:0/i-13:0); PGP(i-13:0/i-13:0); Phosphate; Pyrophosphate; Water

Reactions and transport
1. NADH + Dihydroxyacetone phosphate + Hydrogen Ion => NAD + Glycerol 3-phosphate; catalyst: Glycerol-3-phosphate dehydrogenase [NAD(+)], cytoplasmic (GPD1)
2. Isotridecanoyl-CoA + Glycerol 3-phosphate => Coenzyme A + LPA(i-13:0/0:0); catalyst: Glycerol-3-phosphate acyltransferase 1, mitochondrial (GPAM)
3. LPA(i-13:0/0:0) + Isotridecanoyl-CoA => Coenzyme A + PA(i-13:0/i-13:0); catalyst: 1-acyl-sn-glycerol-3-phosphate acyltransferase epsilon (AGPAT5)
4. Cytidine triphosphate + PA(i-13:0/i-13:0) => CDP-DG(i-13:0/i-13:0) + Pyrophosphate; catalyst: Phosphatidate cytidylyltransferase 2 (CDS2); EC 2.7.7.41
5. CDP-DG(i-13:0/i-13:0) + Glycerol 3-phosphate => Cytidine monophosphate + PGP(i-13:0/i-13:0); catalyst: CDP-diacylglycerol--glycerol-3-phosphate 3-phosphatidyltransferase, mitochondrial (PGS1); EC 2.7.8.5
6. Water + PGP(i-13:0/i-13:0) => Phosphate + PG(i-13:0/i-13:0); catalyst: Phosphatidylglycerophosphatase and protein-tyrosine phosphatase 1 (PTPMT1)
7. CDP-DG(i-15:0/a-25:0) + PG(i-13:0/i-13:0) => Cytidine monophosphate + CL(i-13:0/i-13:0/i-15:0/a-25:0); catalyst: Cardiolipin synthase (CRLS1)

Linked pathways
Glycolysis via Dihydroxyacetone phosphate

References
PMID 16678169, PMID 21173190, PMID 22409430, PMID 18238778, PMID 16460752, PMID 24549054, PMID 7772607, PMID 14702039, PMID 17974005